One subsystem of Gut microbiome atlas model msp_1979, a genome-scale metabolic model of Lachnospiraceae bacterium UBA3273 (metagenomic species pangenome msp_1979): 13 reactions.
The model file names no subsystems; reactions are grouped by the subsystem or pathway that their identifiers have in BiGG, VMH, KEGG or MetaCyc, so a group may be only a fragment of its pathway.

1. GTP:alpha-D-mannose-1-phosphate guanylyltransferase, EC 2.7.7.13
   GTP + D-Mannose1-phosphate <=> PPi + GDP-mannose  (cytosol)

2. GDPmannose 4,6-hydro-lyase, EC 4.2.1.47
   GDP-mannose => H2O + GDP-4-dehydro-D-rhamnose  (cytosol)

3. GDP-6-deoxy-D-mannose:NAD+ 4-oxidoreductase, EC 1.1.1.187, 1.1.1.281
   NADH + H+ + GDP-4-dehydro-D-rhamnose => NAD + GDP-D-rhamnose  (cytosol)

4. GDP-6-deoxy-D-mannose:NADP+ 4-oxidoreductase, EC 1.1.1.187, 1.1.1.281
   NADP + GDP-D-rhamnose <=> NADPH + H+ + GDP-4-dehydro-D-rhamnose  (cytosol)

5. GDP-L-fucose:NADP+ 4-oxidoreductase (3,5-epimerizing), EC 1.1.1.271
   NADPH + H+ + GDP-4-dehydro-D-rhamnose => NADP + GDP-L-fucose  (cytosol)

6. alpha-D-Glucose:NADP+ 1-oxidoreductase, EC 1.1.1.21
   NADPH + D-Glucose + H+ => NADP + Sorbitol  (cytosol)

7. ATP:D-fructose-1-phosphate 6-phosphotransferase, EC 2.7.1.56
   ATP + D-fructose-1-phosphate => ADP + D-fructose-1,6-bisphosphate  (cytosol)

8. L-Fuculose-1-phosphate lactaldehyde-lyase, EC 4.1.2.17
   L-Fuculose1-phosphate <=> Glycerone-phosphate + L-Lactaldehyde  (cytosol)

9. D-Fructose 1-phosphate D-glyceraldehyde-3-phosphate-lyase, EC 4.1.2.13
   D-fructose-1-phosphate => Glycerone-phosphate + D-Glyceraldehyde  (cytosol)

10. ATP:L-rhamnulose 1-phosphotransferase, EC 2.7.1.5
   ATP + L-Rhamnulose <=> ADP + L-Rhamnulose 1-phosphate  (cytosol)

11. ATP:6-deoxy-L-galactose 1-phosphotransferase, EC 2.7.1.52
   ATP + L-Fucose <=> ADP + L-Fucose 1-phosphate  (cytosol)

12. rxn02313, EC 1.1.1.-
   NADPH + H+ + L-Sorbose 1P => NADP + Sorbitol 6-phosphate  (cytosol)

13. Protein-N(pai)-phosphohistidine:sugar N(pai)-phosphotransferase, EC 2.7.1.69
   H+ + D-Mannitol + Protein N-pros-phosphohistidine => D-mannitol-1-phosphate + Protein histidine  (cytosol)

Subsystem: Fructose and mannose metabolism